Pathway: Metabolic pathways - Halarcobacter bivalviorum (part 1 of 6)
KEGG pathway hbv01100
Organism: Halarcobacter bivalviorum (Prokaryotes > Bacteria > Campylobacterota > Halarcobacter)
The steps and any description are KEGG's general ones. This genome's genes are matched to them by orthology.
Class: Pathway map

Fatty acid biosynthesis, elongation (module M00083, complete in this genome)
Step 1: Acetyl-[acyl-carrier protein] + Malonyl-[acyl-carrier protein] <=> Acetoacetyl-[acp]. Acetyl-[acyl-carrier protein] + Malonyl-[acyl-carrier protein] <=> Acetoacetyl-[acp] + CO2 + Acyl-carrier protein (R04355, EC 2.3.1.179, 2.3.1.41). Catalysed by 3-oxoacyl-[acyl-carrier-protein] synthase I: ABIV_0223; 3-oxoacyl-[acyl-carrier-protein] synthase II: fabF (ABIV_2210).
Step 2: Acetoacetyl-[acp] <=> (3R)-3-Hydroxybutanoyl-[acyl-carrier protein]. (3R)-3-Hydroxybutanoyl-[acyl-carrier protein] + NADP+ <=> Acetoacetyl-[acp] + NADPH + H+ (R04533, EC 1.1.1.100). Catalysed by 3-oxoacyl-[acyl-carrier protein] reductase: ABIV_0217, ABIV_1872, fabG (ABIV_2208).
Step 3: (3R)-3-Hydroxybutanoyl-[acyl-carrier protein] <=> But-2-enoyl-[acyl-carrier protein]. (3R)-3-Hydroxybutanoyl-[acyl-carrier protein] <=> But-2-enoyl-[acyl-carrier protein] + H2O (R04428, EC 4.2.1.59). Catalysed by 3-hydroxyacyl-[acyl-carrier-protein] dehydratase: fabZ (ABIV_2537).
Step 4: But-2-enoyl-[acyl-carrier protein] <=> Butyryl-[acp]. Butyryl-[acp] + NAD+ <=> But-2-enoyl-[acyl-carrier protein] + NADH + H+ (R04429, EC 1.3.1.9). Catalysed by enoyl-[acyl-carrier protein] reductase I: fabI (ABIV_2270). Alternatively: Butyryl-[acp] + NADP+ <=> But-2-enoyl-[acyl-carrier protein] + NADPH + H+ (R04430, EC 1.3.1.10). Catalysed by enoyl-[acyl-carrier protein] reductase I: fabI.
Step 5: Butyryl-[acp] + Malonyl-[acyl-carrier protein] <=> 3-Oxohexanoyl-[acp]. Butyryl-[acp] + Malonyl-[acyl-carrier protein] <=> 3-Oxohexanoyl-[acp] + CO2 + Acyl-carrier protein (R04952, EC 2.3.1.179, 2.3.1.41). Catalysed by 3-oxoacyl-[acyl-carrier-protein] synthase I: ABIV_0223; 3-oxoacyl-[acyl-carrier-protein] synthase II: fabF.
Step 6: 3-Oxohexanoyl-[acp] <=> (3R)-3-Hydroxyhexanoyl-[acyl-carrier protein]. (3R)-3-Hydroxyhexanoyl-[acyl-carrier protein] + NADP+ <=> 3-Oxohexanoyl-[acp] + NADPH + H+ (R04953, EC 1.1.1.100). Catalysed by 3-oxoacyl-[acyl-carrier protein] reductase: ABIV_0217, ABIV_1872, fabG.
Step 7: (3R)-3-Hydroxyhexanoyl-[acyl-carrier protein] <=> trans-Hex-2-enoyl-[acp]. (3R)-3-Hydroxyhexanoyl-[acyl-carrier protein] <=> trans-Hex-2-enoyl-[acp] + H2O (R04954, EC 4.2.1.59). Catalysed by 3-hydroxyacyl-[acyl-carrier-protein] dehydratase: fabZ.
Step 8: trans-Hex-2-enoyl-[acp] <=> Hexanoyl-[acp]. Hexanoyl-[acp] + NAD+ <=> trans-Hex-2-enoyl-[acp] + NADH + H+ (R04955, EC 1.3.1.9). Catalysed by enoyl-[acyl-carrier protein] reductase I: fabI. Alternatively: Hexanoyl-[acp] + NADP+ <=> trans-Hex-2-enoyl-[acp] + NADPH + H+ (R04956, EC 1.3.1.10). Catalysed by enoyl-[acyl-carrier protein] reductase I: fabI.
Step 9: Hexanoyl-[acp] + Malonyl-[acyl-carrier protein] <=> 3-Oxooctanoyl-[acp]. Hexanoyl-[acp] + Malonyl-[acyl-carrier protein] <=> 3-Oxooctanoyl-[acp] + CO2 + Acyl-carrier protein (R04957, EC 2.3.1.179, 2.3.1.41). Catalysed by 3-oxoacyl-[acyl-carrier-protein] synthase I: ABIV_0223; 3-oxoacyl-[acyl-carrier-protein] synthase II: fabF.
Step 10: 3-Oxooctanoyl-[acp] <=> (3R)-3-Hydroxyoctanoyl-[acyl-carrier protein]. (3R)-3-Hydroxyoctanoyl-[acyl-carrier protein] + NADP+ <=> 3-Oxooctanoyl-[acp] + NADPH + H+ (R04536, EC 1.1.1.100). Catalysed by 3-oxoacyl-[acyl-carrier protein] reductase: ABIV_0217, ABIV_1872, fabG.
Step 11: (3R)-3-Hydroxyoctanoyl-[acyl-carrier protein] <=> trans-Oct-2-enoyl-[acp]. (3R)-3-Hydroxyoctanoyl-[acyl-carrier protein] <=> trans-Oct-2-enoyl-[acp] + H2O (R04537, EC 4.2.1.59). Catalysed by 3-hydroxyacyl-[acyl-carrier-protein] dehydratase: fabZ.
Step 12: trans-Oct-2-enoyl-[acp] <=> Octanoyl-[acp]. Octanoyl-[acp] + NAD+ <=> trans-Oct-2-enoyl-[acp] + NADH + H+ (R04958, EC 1.3.1.9). Catalysed by enoyl-[acyl-carrier protein] reductase I: fabI. Alternatively: Octanoyl-[acp] + NADP+ <=> trans-Oct-2-enoyl-[acp] + NADPH + H+ (R04959, EC 1.3.1.10). Catalysed by enoyl-[acyl-carrier protein] reductase I: fabI.
Step 13: Octanoyl-[acp] + Malonyl-[acyl-carrier protein] <=> 3-Oxodecanoyl-[acp]. Octanoyl-[acp] + Malonyl-[acyl-carrier protein] <=> 3-Oxodecanoyl-[acp] + CO2 + Acyl-carrier protein (R04960, EC 2.3.1.179, 2.3.1.41). Catalysed by 3-oxoacyl-[acyl-carrier-protein] synthase I: ABIV_0223; 3-oxoacyl-[acyl-carrier-protein] synthase II: fabF.
Step 14: 3-Oxodecanoyl-[acp] <=> (3R)-3-Hydroxydecanoyl-[acyl-carrier protein]. (3R)-3-Hydroxydecanoyl-[acyl-carrier protein] + NADP+ <=> 3-Oxodecanoyl-[acp] + NADPH (R04534, EC 1.1.1.100). Catalysed by 3-oxoacyl-[acyl-carrier protein] reductase: ABIV_0217, ABIV_1872, fabG.
Step 15: (3R)-3-Hydroxydecanoyl-[acyl-carrier protein] <=> trans-Dec-2-enoyl-[acp]. (3R)-3-Hydroxydecanoyl-[acyl-carrier protein] <=> trans-Dec-2-enoyl-[acp] + H2O (R04535, EC 4.2.1.59). Catalysed by 3-hydroxyacyl-[acyl-carrier-protein] dehydratase: fabZ.
Step 16: trans-Dec-2-enoyl-[acp] <=> Decanoyl-[acp]. Decanoyl-[acp] + NAD+ <=> trans-Dec-2-enoyl-[acp] + NADH + H+ (R04961, EC 1.3.1.9). Catalysed by enoyl-[acyl-carrier protein] reductase I: fabI. Alternatively: Decanoyl-[acp] + NADP+ <=> trans-Dec-2-enoyl-[acp] + NADPH + H+ (R04962, EC 1.3.1.10). Catalysed by enoyl-[acyl-carrier protein] reductase I: fabI.
Step 17: Decanoyl-[acp] + Malonyl-[acyl-carrier protein] <=> 3-Oxododecanoyl-[acp]. Decanoyl-[acp] + Malonyl-[acyl-carrier protein] <=> 3-Oxododecanoyl-[acp] + CO2 + Acyl-carrier protein (R04963, EC 2.3.1.179, 2.3.1.41). Catalysed by 3-oxoacyl-[acyl-carrier-protein] synthase I: ABIV_0223; 3-oxoacyl-[acyl-carrier-protein] synthase II: fabF.
Step 18: 3-Oxododecanoyl-[acp] <=> (3R)-3-Hydroxydodecanoyl-[acyl-carrier protein]. (3R)-3-Hydroxydodecanoyl-[acyl-carrier protein] + NADP+ <=> 3-Oxododecanoyl-[acp] + NADPH + H+ (R04964, EC 1.1.1.100). Catalysed by 3-oxoacyl-[acyl-carrier protein] reductase: ABIV_0217, ABIV_1872, fabG.
Step 19: (3R)-3-Hydroxydodecanoyl-[acyl-carrier protein] <=> trans-Dodec-2-enoyl-[acp]. (3R)-3-Hydroxydodecanoyl-[acyl-carrier protein] <=> trans-Dodec-2-enoyl-[acp] + H2O (R04965, EC 4.2.1.59). Catalysed by 3-hydroxyacyl-[acyl-carrier-protein] dehydratase: fabZ.
Step 20: trans-Dodec-2-enoyl-[acp] <=> Dodecanoyl-[acyl-carrier protein]. Dodecanoyl-[acyl-carrier protein] + NAD+ <=> trans-Dodec-2-enoyl-[acp] + NADH + H+ (R04724, EC 1.3.1.9). Catalysed by enoyl-[acyl-carrier protein] reductase I: fabI. Alternatively: Dodecanoyl-[acyl-carrier protein] + NADP+ <=> trans-Dodec-2-enoyl-[acp] + NADPH + H+ (R04725, EC 1.3.1.10). Catalysed by enoyl-[acyl-carrier protein] reductase I: fabI.
Step 21: Dodecanoyl-[acyl-carrier protein] + Malonyl-[acyl-carrier protein] <=> 3-Oxotetradecanoyl-[acp]. Dodecanoyl-[acyl-carrier protein] + Malonyl-[acyl-carrier protein] <=> 3-Oxotetradecanoyl-[acp] + CO2 + Acyl-carrier protein (R04726, EC 2.3.1.179, 2.3.1.41). Catalysed by 3-oxoacyl-[acyl-carrier-protein] synthase I: ABIV_0223; 3-oxoacyl-[acyl-carrier-protein] synthase II: fabF.
Step 22: 3-Oxotetradecanoyl-[acp] <=> (3R)-3-Hydroxytetradecanoyl-[acyl-carrier protein]. (3R)-3-Hydroxytetradecanoyl-[acyl-carrier protein] + NADP+ <=> 3-Oxotetradecanoyl-[acp] + NADPH + H+ (R04566, EC 1.1.1.100). Catalysed by 3-oxoacyl-[acyl-carrier protein] reductase: ABIV_0217, ABIV_1872, fabG.
Step 23: (3R)-3-Hydroxytetradecanoyl-[acyl-carrier protein] <=> trans-Tetradec-2-enoyl-[acp]. (3R)-3-Hydroxytetradecanoyl-[acyl-carrier protein] <=> trans-Tetradec-2-enoyl-[acp] + H2O (R04568, EC 4.2.1.59). Catalysed by 3-hydroxyacyl-[acyl-carrier-protein] dehydratase: fabZ.
Step 24: trans-Tetradec-2-enoyl-[acp] <=> Tetradecanoyl-[acp]. Tetradecanoyl-[acp] + NAD+ <=> trans-Tetradec-2-enoyl-[acp] + NADH + H+ (R04966, EC 1.3.1.9). Catalysed by enoyl-[acyl-carrier protein] reductase I: fabI. Alternatively: Tetradecanoyl-[acp] + NADP+ <=> trans-Tetradec-2-enoyl-[acp] + NADPH + H+ (R04967, EC 1.3.1.10). Catalysed by enoyl-[acyl-carrier protein] reductase I: fabI.
Step 25: Tetradecanoyl-[acp] + Malonyl-[acyl-carrier protein] <=> 3-Oxohexadecanoyl-[acp]. Tetradecanoyl-[acp] + Malonyl-[acyl-carrier protein] <=> 3-Oxohexadecanoyl-[acp] + CO2 + Acyl-carrier protein (R04968, EC 2.3.1.179, 2.3.1.41). Catalysed by 3-oxoacyl-[acyl-carrier-protein] synthase I: ABIV_0223; 3-oxoacyl-[acyl-carrier-protein] synthase II: fabF.
Step 26: 3-Oxohexadecanoyl-[acp] <=> (3R)-3-Hydroxypalmitoyl-[acyl-carrier protein]. (3R)-3-Hydroxypalmitoyl-[acyl-carrier protein] + NADP+ <=> 3-Oxohexadecanoyl-[acp] + NADPH + H+ (R04543, EC 1.1.1.100). Catalysed by 3-oxoacyl-[acyl-carrier protein] reductase: ABIV_0217, ABIV_1872, fabG.
Step 27: (3R)-3-Hydroxypalmitoyl-[acyl-carrier protein] <=> trans-Hexadec-2-enoyl-[acp]. (3R)-3-Hydroxypalmitoyl-[acyl-carrier protein] <=> trans-Hexadec-2-enoyl-[acp] + H2O (R04544, EC 4.2.1.59). Catalysed by 3-hydroxyacyl-[acyl-carrier-protein] dehydratase: fabZ.
Step 28: trans-Hexadec-2-enoyl-[acp] <=> Hexadecanoyl-[acp]. Hexadecanoyl-[acp] + NAD+ <=> trans-Hexadec-2-enoyl-[acp] + NADH + H+ (R04969, EC 1.3.1.9). Catalysed by enoyl-[acyl-carrier protein] reductase I: fabI. Alternatively: Hexadecanoyl-[acp] + NADP+ <=> trans-Hexadec-2-enoyl-[acp] + NADPH + H+ (R04970, EC 1.3.1.10). Catalysed by enoyl-[acyl-carrier protein] reductase I: fabI.

De novo purine biosynthesis, PRPP + glutamine => IMP (module M00048, complete in this genome)
Step 1: 5-Phospho-alpha-D-ribose 1-diphosphate + L-Glutamine <=> 5-Phosphoribosylamine. 5-Phosphoribosylamine + Diphosphate + L-Glutamate <=> L-Glutamine + 5-Phospho-alpha-D-ribose 1-diphosphate + H2O (R01072, EC 2.4.2.14). Catalysed by amidophosphoribosyltransferase: purF (ABIV_2252).
Step 2: 5-Phosphoribosylamine <=> 5'-Phosphoribosylglycinamide. ATP + 5-Phosphoribosylamine + Glycine <=> ADP + Orthophosphate + 5'-Phosphoribosylglycinamide (R04144, EC 6.3.4.13). Catalysed by phosphoribosylamine---glycine ligase: purD (ABIV_1338).
Step 3: 5'-Phosphoribosylglycinamide <=> 5'-Phosphoribosyl-N-formylglycinamide. 10-Formyltetrahydrofolate + 5'-Phosphoribosylglycinamide <=> Tetrahydrofolate + 5'-Phosphoribosyl-N-formylglycinamide (R04325, EC 2.1.2.2). Catalysed by phosphoribosylglycinamide formyltransferase 1: purN (ABIV_2660). Alternatively: Formate + ATP + 5'-Phosphoribosylglycinamide <=> ADP + Orthophosphate + 5'-Phosphoribosyl-N-formylglycinamide (R06974, EC 6.3.1.21). Catalysed by phosphoribosylglycinamide formyltransferase 2: purT (ABIV_0134).
Step 4: 5'-Phosphoribosyl-N-formylglycinamide <=> 2-(Formamido)-N1-(5'-phosphoribosyl)acetamidine. ATP + 5'-Phosphoribosyl-N-formylglycinamide + L-Glutamine + H2O <=> ADP + Orthophosphate + 2-(Formamido)-N1-(5'-phosphoribosyl)acetamidine + L-Glutamate (R04463, EC 6.3.5.3). Catalysed by phosphoribosylformylglycinamidine synthase subunit PurS: purS (ABIV_2282); phosphoribosylformylglycinamidine synthase subunit PurQ / glutaminase: purQ (ABIV_2281); phosphoribosylformylglycinamidine synthase subunit PurL: purL (ABIV_2024).
Step 5: 2-(Formamido)-N1-(5'-phosphoribosyl)acetamidine <=> Aminoimidazole ribotide. ATP + 2-(Formamido)-N1-(5'-phosphoribosyl)acetamidine <=> ADP + Orthophosphate + Aminoimidazole ribotide (R04208, EC 6.3.3.1). Catalysed by phosphoribosylformylglycinamidine cyclo-ligase: purM (ABIV_0139).
Step 6: Aminoimidazole ribotide <=> 5-Carboxyamino-1-(5-phospho-D-ribosyl)imidazole. ATP + Aminoimidazole ribotide + HCO3- <=> ADP + Orthophosphate + 5-Carboxyamino-1-(5-phospho-D-ribosyl)imidazole (R07404, EC 6.3.4.18). Catalysed by 5-(carboxyamino)imidazole ribonucleotide synthase: purK (ABIV_1280).
Step 7: 5-Carboxyamino-1-(5-phospho-D-ribosyl)imidazole <=> 1-(5-Phospho-D-ribosyl)-5-amino-4-imidazolecarboxylate (R07405, EC 5.4.99.18). Catalysed by 5-(carboxyamino)imidazole ribonucleotide mutase: purE2 (ABIV_0436), purE (ABIV_1279).
Step 8: 1-(5-Phospho-D-ribosyl)-5-amino-4-imidazolecarboxylate <=> 1-(5'-Phosphoribosyl)-5-amino-4-(N-succinocarboxamide)-imidazole. ATP + 1-(5-Phospho-D-ribosyl)-5-amino-4-imidazolecarboxylate + L-Aspartate <=> ADP + Orthophosphate + 1-(5'-Phosphoribosyl)-5-amino-4-(N-succinocarboxamide)-imidazole (R04591, EC 6.3.2.6). Catalysed by phosphoribosylaminoimidazole-succinocarboxamide synthase: purC (ABIV_2283).
Step 9: 1-(5'-Phosphoribosyl)-5-amino-4-(N-succinocarboxamide)-imidazole <=> 1-(5'-Phosphoribosyl)-5-amino-4-imidazolecarboxamide. 1-(5'-Phosphoribosyl)-5-amino-4-(N-succinocarboxamide)-imidazole <=> Fumarate + 1-(5'-Phosphoribosyl)-5-amino-4-imidazolecarboxamide (R04559, EC 4.3.2.2). Catalysed by adenylosuccinate lyase: purB (ABIV_0028).
Step 10: 1-(5'-Phosphoribosyl)-5-amino-4-imidazolecarboxamide <=> 1-(5'-Phosphoribosyl)-5-formamido-4-imidazolecarboxamide. 10-Formyltetrahydrofolate + 1-(5'-Phosphoribosyl)-5-amino-4-imidazolecarboxamide <=> Tetrahydrofolate + 1-(5'-Phosphoribosyl)-5-formamido-4-imidazolecarboxamide (R04560, EC 2.1.2.3). Catalysed by phosphoribosylaminoimidazolecarboxamide formyltransferase / IMP cyclohydrolase: purH (ABIV_2018).
Step 11: 1-(5'-Phosphoribosyl)-5-formamido-4-imidazolecarboxamide <=> IMP. IMP + H2O <=> 1-(5'-Phosphoribosyl)-5-formamido-4-imidazolecarboxamide (R01127, EC 3.5.4.10). Catalysed by phosphoribosylaminoimidazolecarboxamide formyltransferase / IMP cyclohydrolase: purH.

Valine/isoleucine biosynthesis, pyruvate => valine / 2-oxobutanoate => isoleucine (module M00019, complete in this genome)
Step 1: Pyruvate <=> (S)-2-Acetolactate. (S)-2-Acetolactate + CO2 <=> 2 Pyruvate (R00226, EC 2.2.1.6). Catalysed by acetolactate synthase I/II/III large subunit: als (ABIV_0320), ilvI (ABIV_1345); acetolactate synthase I/III small subunit: ilvH (ABIV_1344).
Step 2: (S)-2-Acetolactate <=> 3-Hydroxy-3-methyl-2-oxobutanoic acid (R05071, EC 1.1.1.86). Catalysed by ketol-acid reductoisomerase: ilvC (ABIV_2334).
Step 3: 3-Hydroxy-3-methyl-2-oxobutanoic acid => (R)-2,3-Dihydroxy-3-methylbutanoate. (R)-2,3-Dihydroxy-3-methylbutanoate + NADP+ <=> 3-Hydroxy-3-methyl-2-oxobutanoic acid + NADPH + H+ (R04440, EC 1.1.1.86). Catalysed by ketol-acid reductoisomerase: ilvC.
  Alternative to steps 2-3: (S)-2-Acetolactate => (R)-2,3-Dihydroxy-3-methylbutanoate. (R)-2,3-Dihydroxy-3-methylbutanoate + NADP+ <=> (S)-2-Acetolactate + NADPH + H+ (R04439, EC 1.1.1.86). Catalysed by ketol-acid reductoisomerase: ilvC.
Step 4: (R)-2,3-Dihydroxy-3-methylbutanoate <=> 3-Methyl-2-oxobutanoic acid. (R)-2,3-Dihydroxy-3-methylbutanoate <=> 3-Methyl-2-oxobutanoic acid + H2O (R04441, EC 4.2.1.9). Catalysed by dihydroxy-acid dehydratase: ilvD (ABIV_2433).
Step 5: 3-Methyl-2-oxobutanoic acid <=> L-Valine. L-Valine + 2-Oxoglutarate <=> 3-Methyl-2-oxobutanoic acid + L-Glutamate (R01214, EC 2.6.1.42). Catalysed by branched-chain amino acid aminotransferase: ilvE (ABIV_0164).
Step 6: New starting compound: 2-Oxobutanoate <=> (S)-2-Aceto-2-hydroxybutanoate. Pyruvate + 2-Oxobutanoate <=> (S)-2-Aceto-2-hydroxybutanoate + CO2 (R08648, EC 2.2.1.6). Catalysed by acetolactate synthase I/II/III large subunit: als, ilvI; acetolactate synthase I/III small subunit: ilvH.
Step 7: (S)-2-Aceto-2-hydroxybutanoate <=> (R)-3-Hydroxy-3-methyl-2-oxopentanoate (R05069, EC 1.1.1.86). Catalysed by ketol-acid reductoisomerase: ilvC.
Step 8: (R)-3-Hydroxy-3-methyl-2-oxopentanoate => (R)-2,3-Dihydroxy-3-methylpentanoate. (R)-2,3-Dihydroxy-3-methylpentanoate + NADP+ <=> (R)-3-Hydroxy-3-methyl-2-oxopentanoate + NADPH + H+ (R05068, EC 1.1.1.86). Catalysed by ketol-acid reductoisomerase: ilvC.
Step 9: (R)-2,3-Dihydroxy-3-methylpentanoate <=> (S)-3-Methyl-2-oxopentanoic acid. (R)-2,3-Dihydroxy-3-methylpentanoate <=> (S)-3-Methyl-2-oxopentanoic acid + H2O (R05070, EC 4.2.1.9). Catalysed by dihydroxy-acid dehydratase: ilvD.
Step 10: (S)-3-Methyl-2-oxopentanoic acid <=> L-Isoleucine. L-Isoleucine + 2-Oxoglutarate <=> (S)-3-Methyl-2-oxopentanoic acid + L-Glutamate (R02199, EC 2.6.1.42). Catalysed by branched-chain amino acid aminotransferase: ilvE.

Histidine biosynthesis, PRPP => histidine (module M00026, complete in this genome)
Step 1: 5-Phospho-alpha-D-ribose 1-diphosphate <=> 1-(5-Phospho-D-ribosyl)-ATP. 1-(5-Phospho-D-ribosyl)-ATP + Diphosphate <=> ATP + 5-Phospho-alpha-D-ribose 1-diphosphate (R01071, EC 2.4.2.17). Catalysed by ATP phosphoribosyltransferase: hisG(S) (ABIV_2169).
Step 2: 1-(5-Phospho-D-ribosyl)-ATP <=> Phosphoribosyl-AMP. 1-(5-Phospho-D-ribosyl)-ATP + H2O <=> Phosphoribosyl-AMP + Diphosphate (R04035, EC 3.6.1.31). Catalysed by phosphoribosyl-AMP cyclohydrolase / phosphoribosyl-ATP pyrophosphohydrolase: hisIE (ABIV_0161).
Step 3: Phosphoribosyl-AMP <=> 5-(5-Phospho-D-ribosylaminoformimino)-1-(5-phosphoribosyl)-imidazole-4-carboxamide. Phosphoribosyl-AMP + H2O <=> 5-(5-Phospho-D-ribosylaminoformimino)-1-(5-phosphoribosyl)-imidazole-4-carboxamide (R04037, EC 3.5.4.19). Catalysed by phosphoribosyl-AMP cyclohydrolase / phosphoribosyl-ATP pyrophosphohydrolase: hisIE.
Step 4: 5-(5-Phospho-D-ribosylaminoformimino)-1-(5-phosphoribosyl)-imidazole-4-carboxamide <=> N-(5'-Phospho-D-1'-ribulosylformimino)-5-amino-1-(5''-phospho-D-ribosyl)-4-imidazolecarboxamide (R04640, EC 5.3.1.16). Catalysed by phosphoribosylformimino-5-aminoimidazole carboxamide ribotide isomerase: hisA (ABIV_0558).
Step 5: N-(5'-Phospho-D-1'-ribulosylformimino)-5-amino-1-(5''-phospho-D-ribosyl)-4-imidazolecarboxamide <=> D-erythro-1-(Imidazol-4-yl)glycerol 3-phosphate. N-(5'-Phospho-D-1'-ribulosylformimino)-5-amino-1-(5''-phospho-D-ribosyl)-4-imidazolecarboxamide + L-Glutamine <=> D-erythro-1-(Imidazol-4-yl)glycerol 3-phosphate + 1-(5'-Phosphoribosyl)-5-amino-4-imidazolecarboxamide + L-Glutamate (R04558, EC 4.3.2.10). Catalysed by imidazole glycerol-phosphate synthase subunit HisF: hisF (ABIV_0045), wbuZ (ABIV_0879); imidazole glycerol-phosphate synthase subunit HisH: hisH (ABIV_0559), wbuY (ABIV_0878).
Step 6: D-erythro-1-(Imidazol-4-yl)glycerol 3-phosphate <=> 3-(Imidazol-4-yl)-2-oxopropyl phosphate. D-erythro-1-(Imidazol-4-yl)glycerol 3-phosphate <=> 3-(Imidazol-4-yl)-2-oxopropyl phosphate + H2O (R03457, EC 4.2.1.19). Catalysed by imidazoleglycerol-phosphate dehydratase: hisB (ABIV_1510).
Step 7: 3-(Imidazol-4-yl)-2-oxopropyl phosphate <=> L-Histidinol phosphate. L-Histidinol phosphate + 2-Oxoglutarate <=> 3-(Imidazol-4-yl)-2-oxopropyl phosphate + L-Glutamate (R03243, EC 2.6.1.9). Catalysed by histidinol-phosphate aminotransferase: hisC (ABIV_2267), ABIV_2443.
Step 8: L-Histidinol phosphate <=> L-Histidinol. L-Histidinol phosphate + H2O <=> L-Histidinol + Orthophosphate (R03013, EC 3.1.3.15). Catalysed by histidinol-phosphatase (PHP family): hisJ (ABIV_0359).
Step 9: L-Histidinol <=> L-Histidinal. L-Histidinol + NAD+ <=> L-Histidinal + NADH + H+ (R03012, EC 1.1.1.23). Catalysed by histidinol dehydrogenase: hisD (ABIV_2106).
Step 10: L-Histidinal <=> L-Histidine. L-Histidinal + H2O + NAD+ <=> L-Histidine + NADH + H+ (R01163, EC 1.1.1.23). Catalysed by histidinol dehydrogenase: hisD.

Lysine biosynthesis, succinyl-DAP pathway, aspartate => lysine (module M00016, complete in this genome)
Step 1: L-Aspartate <=> 4-Phospho-L-aspartate. ATP + L-Aspartate <=> ADP + 4-Phospho-L-aspartate (R00480, EC 2.7.2.4). Catalysed by aspartate kinase: lysC (ABIV_1321), ABIV_2575.
Step 2: 4-Phospho-L-aspartate <=> L-Aspartate 4-semialdehyde. L-Aspartate 4-semialdehyde + Orthophosphate + NADP+ <=> 4-Phospho-L-aspartate + NADPH + H+ (R02291, EC 1.2.1.11). Catalysed by aspartate-semialdehyde dehydrogenase: asd (ABIV_0898).
Step 3: L-Aspartate 4-semialdehyde <=> (2S,4S)-4-Hydroxy-2,3,4,5-tetrahydrodipicolinate. L-Aspartate 4-semialdehyde + Pyruvate <=> (2S,4S)-4-Hydroxy-2,3,4,5-tetrahydrodipicolinate + H2O (R10147, EC 4.3.3.7). Catalysed by 4-hydroxy-tetrahydrodipicolinate synthase: dapA (ABIV_1641).
Step 4: (2S,4S)-4-Hydroxy-2,3,4,5-tetrahydrodipicolinate <=> 2,3,4,5-Tetrahydrodipicolinate. 2,3,4,5-Tetrahydrodipicolinate + NAD+ + H2O <=> (2S,4S)-4-Hydroxy-2,3,4,5-tetrahydrodipicolinate + NADH + H+ (R04198, EC 1.17.1.8). Catalysed by 4-hydroxy-tetrahydrodipicolinate reductase: dapB (ABIV_2253). Alternatively: 2,3,4,5-Tetrahydrodipicolinate + NADP+ + H2O <=> (2S,4S)-4-Hydroxy-2,3,4,5-tetrahydrodipicolinate + NADPH + H+ (R04199, EC 1.17.1.8). Catalysed by 4-hydroxy-tetrahydrodipicolinate reductase: dapB.
Step 5: 2,3,4,5-Tetrahydrodipicolinate <=> N-Succinyl-2-L-amino-6-oxoheptanedioate. Succinyl-CoA + 2,3,4,5-Tetrahydrodipicolinate + H2O <=> CoA + N-Succinyl-2-L-amino-6-oxoheptanedioate (R04365, EC 2.3.1.117). Catalysed by 2,3,4,5-tetrahydropyridine-2,6-dicarboxylate N-succinyltransferase: dapD (ABIV_1709).
Step 6: N-Succinyl-2-L-amino-6-oxoheptanedioate <=> N-Succinyl-LL-2,6-diaminoheptanedioate. N-Succinyl-LL-2,6-diaminoheptanedioate + 2-Oxoglutarate <=> N-Succinyl-2-L-amino-6-oxoheptanedioate + L-Glutamate (R04475, EC 2.6.1.17). Catalysed by acetylornithine/N-succinyldiaminopimelate aminotransferase: argD (ABIV_0263), argDII (ABIV_1087).
Step 7: N-Succinyl-LL-2,6-diaminoheptanedioate <=> LL-2,6-Diaminoheptanedioate. N-Succinyl-LL-2,6-diaminoheptanedioate + H2O <=> Succinate + LL-2,6-Diaminoheptanedioate (R02734, EC 3.5.1.18). Catalysed by succinyl-diaminopimelate desuccinylase: dapE (ABIV_1071).
Step 8: LL-2,6-Diaminoheptanedioate <=> meso-2,6-Diaminoheptanedioate (R02735, EC 5.1.1.7). Catalysed by diaminopimelate epimerase: dapF (ABIV_0136).
Step 9: meso-2,6-Diaminoheptanedioate <=> L-Lysine. meso-2,6-Diaminoheptanedioate <=> L-Lysine + CO2 (R00451, EC 4.1.1.20). Catalysed by diaminopimelate decarboxylase: lysA (ABIV_2269).

Methionine biosynthesis, aspartate => homoserine => methionine (module M00017, complete in this genome)
Step 1: L-Aspartate <=> 4-Phospho-L-aspartate. Reaction R00480 (lysC, ABIV_2575), as in step 1 of module M00016.
Step 2: 4-Phospho-L-aspartate <=> L-Aspartate 4-semialdehyde. Reaction R02291 (asd), as in step 2 of module M00016.
Step 3: L-Aspartate 4-semialdehyde <=> L-Homoserine. L-Homoserine + NAD+ <=> L-Aspartate 4-semialdehyde + NADH + H+ (R01773, EC 1.1.1.3). Catalysed by homoserine dehydrogenase: hom (ABIV_0116). Alternatively: L-Homoserine + NADP+ <=> L-Aspartate 4-semialdehyde + NADPH + H+ (R01775, EC 1.1.1.3). Catalysed by homoserine dehydrogenase: hom.
Step 4: L-Homoserine <=> O-Succinyl-L-homoserine. Succinyl-CoA + L-Homoserine <=> CoA + O-Succinyl-L-homoserine (R01777, EC 2.3.1.46). Catalysed by homoserine O-acetyltransferase/O-succinyltransferase: metX (ABIV_0979).
Step 5: O-Succinyl-L-homoserine <=> L-Cystathionine. O-Succinyl-L-homoserine + L-Cysteine <=> L-Cystathionine + Succinate (R03260, EC 2.5.1.48). Catalysed by cystathionine gamma-synthase: ABIV_1858.
Step 6: From the product of step 3: L-Homoserine <=> O-Phospho-L-homoserine. ATP + L-Homoserine <=> ADP + O-Phospho-L-homoserine (R01771, EC 2.7.1.39). Catalysed by homoserine kinase: thrB (ABIV_2225).
Step 7: O-Phospho-L-homoserine <=> L-Cystathionine. Reaction R13363. No gene is listed for this step.
Step 8: L-Cystathionine <=> L-Homocysteine. L-Cystathionine + H2O <=> L-Homocysteine + Ammonia + Pyruvate (R01286, EC 4.4.1.13). Catalysed by cysteine-S-conjugate beta-lyase: metC (ABIV_1857); cysteine-S-conjugate beta-lyase: ABIV_0340.
Step 9: L-Homocysteine <=> L-Methionine. 5-Methyltetrahydrofolate + L-Homocysteine <=> Tetrahydrofolate + L-Methionine (R00946, EC 2.1.1.13). Catalysed by 5-methyltetrahydrofolate--homocysteine methyltransferase: metH (ABIV_0166). Alternatively: 5-Methyltetrahydropteroyltri-L-glutamate + L-Homocysteine <=> Tetrahydropteroyltri-L-glutamate + L-Methionine (R04405, EC 2.1.1.14). Catalysed by 5-methyltetrahydropteroyltriglutamate--homocysteine methyltransferase: metE (ABIV_2190).

Heme biosynthesis, plants and bacteria, glutamate => heme (module M00121, complete in this genome)
Step 1: L-Glutamate <=> L-Glutamyl-tRNA(Glu). tRNA(Glu) + L-Glutamate + ATP <=> L-Glutamyl-tRNA(Glu) + Diphosphate + AMP (R05578, EC 6.1.1.17). Catalysed by glutamyl-tRNA synthetase: gltX2 (ABIV_0041), gltX1 (ABIV_1313).
Step 2: L-Glutamyl-tRNA(Glu) <=> (S)-4-Amino-5-oxopentanoate. L-Glutamyl-tRNA(Glu) + NADPH + H+ <=> (S)-4-Amino-5-oxopentanoate + tRNA(Glu) + NADP+ (R04109, EC 1.2.1.70). Catalysed by glutamyl-tRNA reductase: hemA (ABIV_2103).
Step 3: (S)-4-Amino-5-oxopentanoate <=> 5-Aminolevulinate. 5-Aminolevulinate <=> (S)-4-Amino-5-oxopentanoate (R02272, EC 5.4.3.8). Catalysed by glutamate-1-semialdehyde 2,1-aminomutase: hemL (ABIV_0930).
Step 4: 5-Aminolevulinate <=> Porphobilinogen. 2 5-Aminolevulinate <=> Porphobilinogen + 2 H2O (R00036, EC 4.2.1.24). Catalysed by porphobilinogen synthase: hemB (ABIV_1286).
Step 5: Porphobilinogen <=> Hydroxymethylbilane. 4 Porphobilinogen + H2O <=> Hydroxymethylbilane + 4 Ammonia (R00084, EC 2.5.1.61). Catalysed by hydroxymethylbilane synthase: hemC (ABIV_0289).
Step 6: Hydroxymethylbilane <=> Uroporphyrinogen III. Hydroxymethylbilane <=> Uroporphyrinogen III + H2O (R03165, EC 4.2.1.75). Catalysed by uroporphyrinogen-III synthase: hemD (ABIV_2053).
Step 7: Uroporphyrinogen III <=> Coproporphyrinogen III. Uroporphyrinogen III <=> Coproporphyrinogen III + 4 CO2 (R03197, EC 4.1.1.37). Catalysed by uroporphyrinogen decarboxylase: hemE (ABIV_0900).
Step 8: Coproporphyrinogen III <=> Protoporphyrinogen IX. Coproporphyrinogen III + 2 S-Adenosyl-L-methionine <=> Protoporphyrinogen IX + 2 CO2 + 2 L-Methionine + 2 5'-Deoxyadenosine (R06895, EC 1.3.98.3). Catalysed by oxygen-independent coproporphyrinogen III oxidase: hemN1 (ABIV_1277).
Step 9: Protoporphyrinogen IX <=> Protoporphyrin. Protoporphyrinogen IX + 3 Acceptor <=> Protoporphyrin + 3 Reduced acceptor (R12605, EC 1.3.99.-). Catalysed by protoporphyrinogen IX oxidase: ABIV_0051.
Step 10: Protoporphyrin <=> Heme. Protoporphyrin + Fe2+ <=> Heme + 2 H+ (R00310, EC 4.98.1.1). Catalysed by protoporphyrin/coproporphyrin ferrochelatase: hemH (ABIV_1921).

Deoxyribonucleotide biosynthesis, ADP/GDP/CDP/UDP => dATP/dGTP/dCTP/dUTP (module M00053, complete in this genome)
Step 1: ADP <=> dADP. dADP + Thioredoxin disulfide + H2O <=> Thioredoxin + ADP (R02017, EC 1.17.4.1). Catalysed by ribonucleoside-diphosphate reductase alpha chain: nrdA (ABIV_0029); ribonucleoside-diphosphate reductase beta chain: nrdB (ABIV_0030).
Step 2: dADP <=> dATP. ATP + dADP <=> ADP + dATP (R01137, EC 2.7.4.6). Catalysed by nucleoside-diphosphate kinase: ndk (ABIV_0277).
Step 3: New starting compound: GDP <=> dGDP. dGDP + Thioredoxin disulfide + H2O <=> GDP + Thioredoxin (R02019, EC 1.17.4.1). Catalysed by ribonucleoside-diphosphate reductase alpha chain: nrdA; ribonucleoside-diphosphate reductase beta chain: nrdB.
Step 4: dGDP <=> dGTP. ATP + dGDP <=> ADP + dGTP (R01857, EC 2.7.4.6). Catalysed by nucleoside-diphosphate kinase: ndk.
Step 5: New starting compound: CDP <=> dCDP. dCDP + Thioredoxin disulfide + H2O <=> Thioredoxin + CDP (R02024, EC 1.17.4.1). Catalysed by ribonucleoside-diphosphate reductase alpha chain: nrdA; ribonucleoside-diphosphate reductase beta chain: nrdB.
Step 6: dCDP <=> dCTP. ATP + dCDP <=> ADP + dCTP (R02326, EC 2.7.4.6). Catalysed by nucleoside-diphosphate kinase: ndk.
Step 7: New starting compound: UDP <=> dUDP. dUDP + Thioredoxin disulfide + H2O <=> Thioredoxin + UDP (R02018, EC 1.17.4.1). Catalysed by ribonucleoside-diphosphate reductase alpha chain: nrdA; ribonucleoside-diphosphate reductase beta chain: nrdB.
Step 8: dUDP <=> dUTP. ATP + dUDP <=> ADP + dUTP (R02331, EC 2.7.4.6). Catalysed by nucleoside-diphosphate kinase: ndk.

Gluconeogenesis, oxaloacetate => fructose-6P (module M00003, complete in this genome)
Step 1: Oxaloacetate <=> Phosphoenolpyruvate. ATP + Oxaloacetate <=> ADP + Phosphoenolpyruvate + CO2 (R00341, EC 4.1.1.49). Catalysed by phosphoenolpyruvate carboxykinase (ATP): pckA (ABIV_1300).
Step 2: Phosphoenolpyruvate <=> 2-Phospho-D-glycerate. 2-Phospho-D-glycerate <=> Phosphoenolpyruvate + H2O (R00658, EC 4.2.1.11). Catalysed by enolase 1/2/3: eno (ABIV_2496).
Step 3: 2-Phospho-D-glycerate <=> 3-Phospho-D-glycerate (R01518, EC 5.4.2.12). Catalysed by 2,3-bisphosphoglycerate-independent phosphoglycerate mutase: pgm (ABIV_0363).
Step 4: 3-Phospho-D-glycerate <=> 3-Phospho-D-glyceroyl phosphate. ATP + 3-Phospho-D-glycerate <=> ADP + 3-Phospho-D-glyceroyl phosphate (R01512, EC 2.7.2.3). Catalysed by phosphoglycerate kinase: pgk (ABIV_2272).
Step 5: 3-Phospho-D-glyceroyl phosphate <=> D-Glyceraldehyde 3-phosphate. D-Glyceraldehyde 3-phosphate + Orthophosphate + NAD+ <=> 3-Phospho-D-glyceroyl phosphate + NADH + H+ (R01061, EC 1.2.1.12). Catalysed by glyceraldehyde 3-phosphate dehydrogenase (phosphorylating): gapA (ABIV_2273).
Step 6: D-Glyceraldehyde 3-phosphate <=> Glycerone phosphate (R01015, EC 5.3.1.1). Catalysed by triosephosphate isomerase (TIM): tpiA (ABIV_2271).
Step 7: Glycerone phosphate + D-Glyceraldehyde 3-phosphate <=> D-Fructose 1,6-bisphosphate. D-Fructose 1,6-bisphosphate <=> Glycerone phosphate + D-Glyceraldehyde 3-phosphate (R01068, EC 4.1.2.13). Catalysed by fructose-bisphosphate aldolase, class II: fbaA (ABIV_2115).
Step 8: D-Fructose 1,6-bisphosphate <=> D-Fructose 6-phosphate. D-Fructose 1,6-bisphosphate + H2O <=> D-Fructose 6-phosphate + Orthophosphate (R00762, EC 3.1.3.11). Catalysed by fructose-1,6-bisphosphatase I: fbp1 (ABIV_1308), fbp2 (ABIV_2301).

PreQ1 biosynthesis, GTP => 7-Aminomethyl-7-deazaguanine (module M00988, complete in this genome)
Step 1: GTP <=> Formamidopyrimidine nucleoside triphosphate. GTP + H2O <=> Formamidopyrimidine nucleoside triphosphate (R00428, EC 3.5.4.16). Catalysed by GTP cyclohydrolase IA: folE (ABIV_2028); GTP cyclohydrolase I: ABIV_0439.
Step 2: Formamidopyrimidine nucleoside triphosphate <=> 2,5-Diaminopyrimidine nucleoside triphosphate. Formamidopyrimidine nucleoside triphosphate + H2O <=> 2,5-Diaminopyrimidine nucleoside triphosphate + Formate (R05046, EC 3.5.4.16). Catalysed by GTP cyclohydrolase IA: folE; GTP cyclohydrolase I: ABIV_0439.
Step 3: 2,5-Diaminopyrimidine nucleoside triphosphate <=> 2,5-Diamino-6-(5'-triphosphoryl-3',4'-trihydroxy-2'-oxopentyl)-amino-4-oxopyrimidine (R05048, EC 3.5.4.16). Catalysed by GTP cyclohydrolase IA: folE; GTP cyclohydrolase I: ABIV_0439.
Step 4: 2,5-Diamino-6-(5'-triphosphoryl-3',4'-trihydroxy-2'-oxopentyl)-amino-4-oxopyrimidine <=> 7,8-Dihydroneopterin 3'-triphosphate. 7,8-Dihydroneopterin 3'-triphosphate + H2O <=> 2,5-Diamino-6-(5'-triphosphoryl-3',4'-trihydroxy-2'-oxopentyl)-amino-4-oxopyrimidine (R04639, EC 3.5.4.16). Catalysed by GTP cyclohydrolase IA: folE; GTP cyclohydrolase I: ABIV_0439.
Step 5: 7,8-Dihydroneopterin 3'-triphosphate <=> 6-Carboxy-5,6,7,8-tetrahydropterin. 7,8-Dihydroneopterin 3'-triphosphate + H2O <=> 6-Carboxy-5,6,7,8-tetrahydropterin + Acetaldehyde + Triphosphate (R09959, EC 4.1.2.50). Catalysed by 6-pyruvoyltetrahydropterin/6-carboxytetrahydropterin synthase: queD (ABIV_2206).
